One subsystem of B_wexlerae (DriesClose/Validation-PaRMMoSaHN), a genome-scale metabolic model of an organism or community that the file does not name: 7 reactions and 3 genes.

1. pyruvate:pyruvate acetaldehydetransferase (decarboxylating), EC 2.2.1.6, 4.1.3.18
   H+ + 2 Pyruvate => CO2 + ALCTT  (cytosol)
   Genes: KMAKEL_08775 or KMAKEL_13665 or KMAKEL_18095

2. 2-Acetolactate pyruvate-lyase (carboxylating), EC 2.2.1.6, 4.1.3.18
   ALCTT + TPP <=> Pyruvate + 2-Hydroxyethyl-ThPP  (cytosol)
   Genes: KMAKEL_08775 or KMAKEL_13665 or KMAKEL_18095

3. pyruvate:thiamin diphosphate acetaldehydetransferase (decarboxylating), EC 2.2.1.6, 4.1.3.18
   H+ + Pyruvate + TPP => CO2 + 2-Hydroxyethyl-ThPP  (cytosol)
   Genes: KMAKEL_08775 or KMAKEL_13665 or KMAKEL_18095

4. (S)-2-Aceto-2-hydroxybutanoate pyruvate-lyase (carboxylating), EC 2.2.1.6, 4.1.3.18
   2-Hydroxyethyl-ThPP + 2-Oxobutyrate <=> TPP + 2-Aceto-2-hydroxybutanoate  (cytosol)
   Genes: KMAKEL_08775 or KMAKEL_13665 or KMAKEL_18095

5. (S)-2-Acetolactate pyruvate-lyase (carboxylating), EC 2.2.1.6, 4.1.3.18
   TPP + (2S)-2-hydroxy-2-methyl-3-oxobutanoate <=> Pyruvate + 2-Hydroxyethyl-ThPP  (cytosol)
   Genes: KMAKEL_08775 or KMAKEL_13665 or KMAKEL_18095

6. pyruvate:2-oxobutanoate acetaldehydetransferase (decarboxylating), EC 2.2.1.6, 4.1.3.18
   H+ + Pyruvate + 2-Oxobutyrate => CO2 + 2-Aceto-2-hydroxybutanoate  (cytosol)
   Genes: KMAKEL_08775 or KMAKEL_13665 or KMAKEL_18095

7. pyruvate:pyruvate acetaldehydetransferase (decarboxylating), EC 2.2.1.6, 4.1.3.18
   H+ + 2 Pyruvate => CO2 + (2S)-2-hydroxy-2-methyl-3-oxobutanoate  (cytosol)
   Genes: KMAKEL_08775 or KMAKEL_13665 or KMAKEL_18095

Subsystem: pyruvate fermentation to (R)-acetoin II